W289_S348.asm1 (Gibbons-Lab/2023_cdiff_venturelli): Lipids
Organism: an organism or community that the file does not name
3 reactions and 1 gene.
The model file names no subsystems; reactions are grouped by the subsystem or pathway that their identifiers have in BiGG, VMH, KEGG or MetaCyc, so a group may be only a fragment of its pathway.

1. Acyl CoA dehydrogenase  decanoyl CoA (ACOAD4_1), EC 1.3.99.3
   Decanoyl CoA + NAD+ ⇌ Trans-Dec-2-enoyl-CoA + H+ + NADH  (cytosol)
   Genes: W289_S348_k141_4_181

2. Acyl CoA dehydrogenase  dodecanoyl CoA (ACOAD5_1)
   Dodecanoyl CoA n C120CoA + NAD+ ⇌ H+ + NADH + Trans Dodec 2 enoyl CoA  (cytosol)
   Genes: W289_S348_k141_4_181

3. Acyl-CoA dehydrogenase (hexadecanoyl-CoA) (ACOAD7)
   NAD+ + Palmitoyl-CoA (n-C16:0CoA) ⇌ H+ + Trans-Hexadec-2-enoyl-CoA + NADH  (cytosol)
   Genes: W289_S348_k141_4_181